Escherichia coli str. K-12 substr. MG1655 merged with RP_model_1_1 (brsynth/rptools): seed:Glycolate, glyoxylate interconversions/Phosphoglycolate to Glyoxylate
Organism: Escherichia coli K-12
4 reactions and 4 genes.
The model file names no subsystems; reactions are grouped by the subsystem or pathway that their identifiers have in BiGG, VMH, KEGG or MetaCyc, so a group may be only a fragment of its pathway.

1. R2B9950D1, EC 1.1.1.26, 1.1.1.29, 1.1.1.79
   H(+) + NADH + glyoxylate => glycolate + NAD(+)  (cytoplasm)
   Genes: GHRA_ECOLI or GHRB_ECOLI

2. RD4C00AA8, EC 1.2.1.21
   H2O + glycolaldehyde + NAD(+) => 2 H(+) + NADH + glycolate  (cytoplasm)
   Genes: ALDA_ECOLI

3. R8D02E99E, EC 1.1.1.79
   H(+) + NADPH + glyoxylate => glycolate + NADP(+)  (cytoplasm)
   Genes: GHRA_ECOLI or GHRB_ECOLI

4. RCF6F5C84, EC 3.1.3.18
   H2O + 2-phosphoglycolate => glycolate + phosphate  (cytoplasm)
   Genes: GPH_ECOLI

Genes: GHRA_ECOLI, GHRB_ECOLI, GPH_ECOLI, ALDA_ECOLI